Toluene degradation in Oceanobacillus iheyensis (strain DSM 14371 / JCM 11309 / KCTC 3954 / HTE831)
Subsystem of Path2Models BMID000000140935, a genome-scale metabolic model of Oceanobacillus iheyensis (strain DSM 14371 / JCM 11309 / KCTC 3954 / HTE831). It holds 4 reactions and 3 genes.
The model assigns no subsystems; reactions are grouped by the KEGG pathway of their KEGG reaction, so a group may be only a fragment of its pathway. Arrows are two-way because the pipeline did not curate directions.

1. R05599, EC 4.2.1.-
   H2O + (E)-2-benzylidenesuccinyl-CoA(5-) <=> 2-carboxymethyl-3-hydroxyphenylpropionyl-CoA  (intracellular)
   Genes: MetaCyc_GI2A_747_MONOMER

2. 3-hydroxybenzaldehyde:NADP+ oxidoreductase, EC 1.2.1.7
   H2O + 3-hydroxybenzaldehyde + NADP(+) <=> 2 H(+) + NADPH + 3-hydroxybenzoate  (intracellular)
   Genes: MetaCyc_GI2A_2794_MONOMER

3. Benzaldehyde:NAD+ oxidoreductase, EC 1.17.1.4, 1.2.1.21, 1.2.1.24, 1.2.1.28, 1.2.1.29, 1.2.1.3, 1.2.1.36, 1.2.1.39, 1.2.1.5, 1.2.1.64, 1.5.1.12
   H2O + benzaldehyde + NAD(+) <=> 2 H(+) + NADH(2-) + benzoate  (intracellular)
   Genes: MetaCyc_GI2A_2794_MONOMER

4. Aromatic alcohol:NAD+ oxidoreductase, EC 1.1.1.1, 1.1.1.245, 1.1.1.90
   H(+) + NADH(2-) + benzaldehyde <=> benzyl alcohol + NAD(+)  (intracellular)
   Genes: MetaCyc_GI2A_2722_MONOMER

Genes: MetaCyc_GI2A_747_MONOMER, MetaCyc_GI2A_2794_MONOMER, MetaCyc_GI2A_2722_MONOMER